One subsystem of Path2Models BMID000000140994, a genome-scale metabolic model of Streptococcus oralis (strain Uo5): 3 reactions and 2 genes.
The model assigns no subsystems; reactions are grouped by the KEGG pathway of their KEGG reaction, so a group may be only a fragment of its pathway. Arrows are two-way because the pipeline did not curate directions.

1. Acetyl-CoA:acetyl-CoA C-acetyltransferase, EC 2.3.1.16, 2.3.1.9
   CoA + acetoacetyl-CoA(4-) <-> 2 acetyl-CoA(4-)  (intracellular)
   Genes: SOR_1947
   KEGG R00238

2. acetyl-CoA:acetoacetyl-CoA C-acetyltransferase (thioester-hydrolysing, carboxymethyl-forming), EC 2.3.3.10, 4.1.3.5
   H(+) + CoA + (3S)-3-hydroxy-3-methylglutaryl-CoA(5-) <-> acetoacetyl-CoA(4-) + H2O + acetyl-CoA(4-)  (intracellular)
   Genes: SOR_1537
   KEGG R01978

3. (S)-3-hydroxy-3-methylglutaryl-CoA acetoacetate-lyase (acetyl-CoA-forming), EC 4.1.3.4
   acetoacetate + acetyl-CoA(4-) <-> (3S)-3-hydroxy-3-methylglutaryl-CoA(5-)  (intracellular)
   KEGG R01360

Subsystem: Synthesis and degradation of ketone bodies